A KEGG organism pathway
Organism: Gordonia sp. NB41Y (Prokaryotes > Bacteria > Actinomycetota > Gordonia)
Genes are placed on KEGG's reference pathway by orthology. The organism may not use every step.
Only part of this genome's gene assignments is listed here.

Reaction sequence 1 (genes listed for only part of it)
1. L-Threonine => 2-Oxobutanoate. L-Threonine <=> 2-Oxobutanoate + Ammonia (R00996, EC 4.3.1.19). Catalysed by threonine dehydratase: ilvA (Q9K23_23425).
2. 2-Oxobutanoate => (S)-2-Aceto-2-hydroxybutanoate. Pyruvate + 2-Oxobutanoate <=> (S)-2-Aceto-2-hydroxybutanoate + CO2 (R08648, EC 2.2.1.6). Catalysed by acetolactate synthase I/III small subunit: ilvN (Q9K23_21855).
3. (S)-2-Aceto-2-hydroxybutanoate <=> (R)-3-Hydroxy-3-methyl-2-oxopentanoate (R05069, EC 1.1.1.86). Catalysed by ketol-acid reductoisomerase: ilvC (Q9K23_21860).
4. (R)-3-Hydroxy-3-methyl-2-oxopentanoate <=> (R)-2,3-Dihydroxy-3-methylpentanoate. (R)-2,3-Dihydroxy-3-methylpentanoate + NADP+ <=> (R)-3-Hydroxy-3-methyl-2-oxopentanoate + NADPH + H+ (R05068, EC 1.1.1.86). Catalysed by ketol-acid reductoisomerase: ilvC.
5. (R)-2,3-Dihydroxy-3-methylpentanoate => (S)-3-Methyl-2-oxopentanoic acid. (R)-2,3-Dihydroxy-3-methylpentanoate <=> (S)-3-Methyl-2-oxopentanoic acid + H2O (R05070, EC 4.2.1.9). Catalysed by dihydroxy-acid dehydratase: ilvD (Q9K23_21835).
6. (S)-3-Methyl-2-oxopentanoic acid => L-Isoleucine. Reaction R02199.

Reaction sequence 2 (genes listed for only part of it)
1. Pyruvate => (S)-2-Acetolactate. (S)-2-Acetolactate + CO2 <=> 2 Pyruvate (R00226, EC 2.2.1.6). Catalysed by acetolactate synthase I/III small subunit: ilvN.
2. (S)-2-Acetolactate <=> 3-Hydroxy-3-methyl-2-oxobutanoic acid (R05071, EC 1.1.1.86). Catalysed by ketol-acid reductoisomerase: ilvC.
3. 3-Hydroxy-3-methyl-2-oxobutanoic acid <=> (R)-2,3-Dihydroxy-3-methylbutanoate. (R)-2,3-Dihydroxy-3-methylbutanoate + NADP+ <=> 3-Hydroxy-3-methyl-2-oxobutanoic acid + NADPH + H+ (R04440, EC 1.1.1.86). Catalysed by ketol-acid reductoisomerase: ilvC.
Alternative to steps 2-3: (S)-2-Acetolactate => (R)-2,3-Dihydroxy-3-methylbutanoate. (R)-2,3-Dihydroxy-3-methylbutanoate + NADP+ <=> (S)-2-Acetolactate + NADPH + H+ (R04439, EC 1.1.1.86). Catalysed by ketol-acid reductoisomerase: ilvC.
4. (R)-2,3-Dihydroxy-3-methylbutanoate => 3-Methyl-2-oxobutanoic acid. (R)-2,3-Dihydroxy-3-methylbutanoate <=> 3-Methyl-2-oxobutanoic acid + H2O (R04441, EC 4.2.1.9). Catalysed by dihydroxy-acid dehydratase: ilvD.
5. 3-Methyl-2-oxobutanoic acid => L-Valine. Reaction R01214.
6. New starting compound: 2-Oxobutanoate => (S)-2-Aceto-2-hydroxybutanoate. Reaction R08648 (ilvN), as in step 2 of reaction sequence 1.
7. (S)-2-Aceto-2-hydroxybutanoate <=> (R)-3-Hydroxy-3-methyl-2-oxopentanoate. Reaction R05069 (ilvC), as in step 3 of reaction sequence 1.
8. (R)-3-Hydroxy-3-methyl-2-oxopentanoate <=> (R)-2,3-Dihydroxy-3-methylpentanoate. Reaction R05068 (ilvC), as in step 4 of reaction sequence 1.
9. (R)-2,3-Dihydroxy-3-methylpentanoate => (S)-3-Methyl-2-oxopentanoic acid. Reaction R05070 (ilvD), as in step 5 of reaction sequence 1.
10. (S)-3-Methyl-2-oxopentanoic acid => L-Isoleucine. Reaction R02199.

Reaction sequence 3 (genes listed for only part of it)
1. 3-Methyl-2-oxobutanoic acid + Acetyl-CoA => alpha-Isopropylmalate. alpha-Isopropylmalate + CoA <=> Acetyl-CoA + 3-Methyl-2-oxobutanoic acid + H2O (R01213, EC 2.3.3.13). Catalysed by 2-isopropylmalate synthase: leuA (Q9K23_10480).
2. alpha-Isopropylmalate <=> (2R,3S)-3-Isopropylmalate. alpha-Isopropylmalate <=> 2-Isopropylmaleate + H2O (R03968, EC 4.2.1.33). Catalysed by 3-isopropylmalate/(R)-2-methylmalate dehydratase large subunit: leuC (Q9K23_21935); 3-isopropylmalate/(R)-2-methylmalate dehydratase small subunit: leuD (Q9K23_21940). Then: (2R,3S)-3-Isopropylmalate <=> 2-Isopropylmaleate + H2O (R04001, EC 4.2.1.33). Catalysed by 3-isopropylmalate/(R)-2-methylmalate dehydratase large subunit: leuC; 3-isopropylmalate/(R)-2-methylmalate dehydratase small subunit: leuD.
3. (2R,3S)-3-Isopropylmalate => 4-Methyl-2-oxopentanoate. Reaction R04426 then R01652.

Further reactions
(R)-2-Methylmalate => 2-Methylmaleate. (R)-2-Methylmalate <=> 2-Methylmaleate + H2O (R03896, EC 4.2.1.35). Catalysed by 3-isopropylmalate/(R)-2-methylmalate dehydratase large subunit: leuC; 3-isopropylmalate/(R)-2-methylmalate dehydratase small subunit: leuD.
2-Methylmaleate => D-erythro-3-Methylmalate. 2-Methylmaleate + H2O <=> D-erythro-3-Methylmalate (R03898, EC 4.2.1.35). Catalysed by 3-isopropylmalate/(R)-2-methylmalate dehydratase large subunit: leuC; 3-isopropylmalate/(R)-2-methylmalate dehydratase small subunit: leuD.

Name of this pathway: Valine, leucine and isoleucine biosynthesis - Gordonia sp. NB41Y
KEGG pathway gon00290
Class: Metabolism > Amino acid metabolism

Modules complete in this genome
Isoleucine biosynthesis, threonine => 2-oxobutanoate => isoleucine (M00570)
